Pentose and glucuronate interconversions in Campylobacter jejuni subsp jejuni 81116
Subsystem of AGORA2 Campylobacter jejuni subsp jejuni 81116, a genome-scale metabolic model of Campylobacter jejuni subsp jejuni 81116, version 2.01. It holds 6 reactions and 8 genes.

1. arabinose-5-phosphate isomerase, EC 5.3.1.13
   D-ribulose 5-phosphate(2-) ⇌ D-Arabinose 5-phosphate  (cytosol)
   Genes: C8J_RS06950

2. 2-dehydro-3-deoxygluconokinase, EC 2.7.1.178, 2.7.1.45
   2-Dehydro-3-deoxy-D-gluconate + ATP → 2-Dehydro-3-deoxy-D-gluconate 6-phosphate + ADP + H+  (cytosol)
   Genes: C8J_RS05310

3. D ribose aldose ketose isomerase
   D-ribose ⇌ D-ribulose  (cytosol)
   Genes: C8J_RS01670

4. L-ribulose-5-phosphate 3-epimerase, EC 5.1.3.22, 5.-.-.-
   L-Ribulose 5-phosphate ⇌ L-Xylulose 5-phosphate  (cytosol)
   Genes: 407148.6.433_38.peg

5. UDPglucoseNAD+ oxidoreductase, EC 1.1.1.22
   H2O + 2 NAD+ + UDPglucose ⇌ 3 H+ + 2 NADH + UDP-D-glucuronate  (cytosol)
   Genes: C8J_RS06925 or WP_002867009.1

6. xylose isomerase, EC 5.3.1.5
   aldehydo-D-xylose ⇌ D-xylulose  (cytosol)
   Genes: WP_002867077.1 or C8J_RS07380